One subsystem of Mergem of draft translated to metanetx (mergem v1.1.0) (natJimenez/eukaryo_methods), a genome-scale metabolic model of an organism or community that the file does not name: 6 reactions and 16 genes.
The model file names no subsystems; reactions are grouped by the subsystem or pathway that their identifiers have in BiGG, VMH, KEGG or MetaCyc, so a group may be only a fragment of its pathway.

reaction | equation | compartment | EC | gene rule | PMID
fumarase C | (S)-malate <-> fumarate + H2O | cytosol | - | gp_EGW__ZERO____FIVE____SEVEN____SIX____TWO______FOUR____SIX______ONE__ | -
isocitrate dehydrogenase | D-threo-isocitrate + NADP+ <-> 2-oxoglutarate + CO2 + NADPH | cytosol | - | gp_EGW__ZERO____FIVE____THREE____NINE____SIX______FOUR____SIX______ONE__ or gp_EGV__NINE____FOUR____SEVEN____ONE____FOUR______FOUR____SIX______ONE__ or gp_EGW__ONE____THREE____FIVE____THREE____SIX______FOUR____SIX______ONE__ or gp_EGV__NINE____ONE____TWO____EIGHT____ONE______FOUR____SIX______ONE__ or gp_EGW__ONE____FOUR____ZERO____NINE____ONE______FOUR____SIX______ONE__ | -
aspartate transaminase | L-aspartate + 2-oxoglutarate <-> oxaloacetate + L-glutamate | cytosol | - | gp_EGV__NINE____NINE____THREE____ZERO____FIVE______FOUR____SIX______ONE__ or gp_EGW__ZERO____ONE____SEVEN____FIVE____FIVE______FOUR____SIX______ONE__ | -
citrate synthase | H2O + oxaloacetate + acetyl-CoA -> citrate + CoA + H+ | cytosol | - | gp_EGW__ONE____TWO____FIVE____ZERO____THREE______FOUR____SIX______ONE__ or gp_EGV__NINE____SIX____SIX____NINE____THREE______FOUR____SIX______ONE__ | -
malate dehydrogenase | (S)-malate + NAD+ <-> oxaloacetate + NADH + H+ | cytosol | - | gp_EGW__ZERO____ONE____EIGHT____THREE____FIVE______FOUR____SIX______ONE__ or gp_EGW__ZERO____ZERO____THREE____FIVE____EIGHT______FOUR____SIX______ONE__ | -
succinyl-CoA synthetase | succinate + CoA + ATP <-> succinyl-CoA + ADP + phosphate | cytosol | - | gp_EGV__NINE____ONE____FIVE____SEVEN____ZERO______FOUR____SIX______ONE__ or gp_EGV__NINE____THREE____TWO____ZERO____EIGHT______FOUR____SIX______ONE__ or gp_EGV__NINE____SEVEN____SEVEN____THREE____NINE______FOUR____SIX______ONE__ or gp_EGV__NINE____SEVEN____ONE____THREE____FIVE______FOUR____SIX______ONE__ | -

Genes: gp_EGV__NINE____NINE____THREE____ZERO____FIVE______FOUR____SIX______ONE__, gp_EGW__ZERO____ONE____SEVEN____FIVE____FIVE______FOUR____SIX______ONE__, gp_EGW__ONE____TWO____FIVE____ZERO____THREE______FOUR____SIX______ONE__, gp_EGV__NINE____SIX____SIX____NINE____THREE______FOUR____SIX______ONE__, gp_EGW__ZERO____FIVE____SEVEN____SIX____TWO______FOUR____SIX______ONE__, gp_EGW__ZERO____FIVE____THREE____NINE____SIX______FOUR____SIX______ONE__, gp_EGV__NINE____FOUR____SEVEN____ONE____FOUR______FOUR____SIX______ONE__, gp_EGW__ONE____THREE____FIVE____THREE____SIX______FOUR____SIX______ONE__, gp_EGV__NINE____ONE____TWO____EIGHT____ONE______FOUR____SIX______ONE__, gp_EGW__ONE____FOUR____ZERO____NINE____ONE______FOUR____SIX______ONE__, gp_EGW__ZERO____ONE____EIGHT____THREE____FIVE______FOUR____SIX______ONE__, gp_EGW__ZERO____ZERO____THREE____FIVE____EIGHT______FOUR____SIX______ONE__, gp_EGV__NINE____ONE____FIVE____SEVEN____ZERO______FOUR____SIX______ONE__, gp_EGV__NINE____THREE____TWO____ZERO____EIGHT______FOUR____SIX______ONE__, gp_EGV__NINE____SEVEN____SEVEN____THREE____NINE______FOUR____SIX______ONE__, gp_EGV__NINE____SEVEN____ONE____THREE____FIVE______FOUR____SIX______ONE__

Subsystem: partial TCA cycle (obligate autotrophs)